One subsystem of Path2Models BMID000000140580, a genome-scale metabolic model of Bacillus cereus (strain G9842): 1 reaction and 3 genes.
The model assigns no subsystems; reactions are grouped by the KEGG pathway of their KEGG reaction, so a group may be only a fragment of its pathway. Arrows are two-way because the pipeline did not curate directions.

1. (S)-3-hydroxyacyl-CoA:NAD+ oxidoreductase, EC 1.1.1.157, 1.1.1.35
   H(+) + NADH(2-) + 3-oxoadipyl-CoA(5-) ⇌ 3-hydroxyadipyl-CoA + NAD(+)  (intracellular)
   Genes: BCG9842_B5486 or MetaCyc_GI5L_5153_MONOMER or MetaCyc_GI5L_5467_MONOMER
   KEGG R06941

Genes: BCG9842_B5486, MetaCyc_GI5L_5153_MONOMER, MetaCyc_GI5L_5467_MONOMER

Subsystem: Caprolactam degradation